AGORA2 Escherichia coli KTE235: Biotin metabolism
Organism: Escherichia coli KTE235
19 reactions and 12 genes.

1. 8-amino-7-oxononanoate synthase (AOXSr), EC 2.3.1.47
   L-alanine + proton + Pimeloyl-CoA <=> 8-Amino-7-oxononanoate + Carbon dioxide + Coenzyme A  (cytosol)
   MetaNetX MNXR733

2. adenosylmethionine-8-amino-7-oxononanoate transaminase (AMAOTr), EC 2.6.1.62
   8-Amino-7-oxononanoate + S-Adenosyl-L-methionine <=> S-Adenosyl-4-methylthio-2-oxobutanoate + 7,8-Diaminononanoate  (cytosol)
   Genes: 1181779.3.454.peg
   MetaNetX MNXR700

3. dethiobiotin synthase (DBTS), EC 6.3.3.3
   ATP + Carbon dioxide + 7,8-Diaminononanoate => ADP + Dethiobiotin + 3 proton + hydrogenphosphate  (cytosol)
   Genes: 1181779.3.1396.peg or 1181779.3.458.peg
   MetaNetX MNXR1455

4. Biotin synthase (BTS4), EC 2.8.1.6
   S-Adenosyl-L-methionine + Dethiobiotin + Sulfur => Biotin + 5-Deoxyadenosine + proton + L-methionine  (cytosol)
   Genes: 1181779.3.455.peg
   MetaNetX MNXR81823

5. Biotin-amide amidohydrolase (BAAH)
   Biotin amide + Water <=> Biotin + Ammonium  (cytosol)
   Genes: A195_RS05295 or WP_001309894.1

6. Biotin sulfoxide reductase (BSORx), EC 1.-.-.-
   d-biotin d-sulfoxide + proton + Nicotinamide adenine dinucleotide - reduced => Biotin + Water + Nicotinamide adenine dinucleotide  (cytosol)
   Genes: A195_RS07365
   MetaNetX MNXR26767

7. Biotin sulfoxide reductase (BSORy), EC 1.-.-.-
   d-biotin d-sulfoxide + proton + Nicotinamide adenine dinucleotide phosphate - reduced => Biotin + Water + Nicotinamide adenine dinucleotide phosphate  (cytosol)
   Genes: A195_RS07365
   MetaNetX MNXR26768

8. biotin-carboxyl-carrier-protein:carbon-dioxide ligase (ADP-forming) (BTNCLi)
   Holocarboxylase (biotin covalent bound to Lys residue of apoC) + ATP + Bicarbonate => ADP + Carboxybiotin-carboxyl-carrier protein + proton + hydrogenphosphate  (cytosol)
   Genes: (A195_RS08960 and unknown gene and A195_RS08955 and A195_RS05220) or WP_000815527.1

9. Biotinidase (Biotin) (BTND1), EC 3.5.1.12
   Biocytin + Water => Biotin + L-lysine  (cytosol)
   Genes: A195_RS05295 or WP_001309894.1
   MetaNetX MNXR96331

10. Malonyl-CoA methyltransferase BioC (MALCOAMT), EC 2.1.1.197
   S-Adenosyl-L-methionine + Malonyl-CoA => S-Adenosyl-L-homocysteine + Malonyl-CoA methyl ester  (cytosol)

11. Malonyl-CoA condensation catalyzed by FabH (MALCOACD)
   proton + Malonyl-[acyl-carrier protein] + Malonyl-CoA methyl ester => 3-ketoglutaryl-ACP methyl ester + Carbon dioxide + Coenzyme A  (cytosol)

12. 3-ketoacyl-ACP-reductase (FabG) (3OAACPR1)
   3-ketoglutaryl-ACP methyl ester + proton + Nicotinamide adenine dinucleotide phosphate - reduced => 3-hydroxyglutaryl-ACP methyl ester + Nicotinamide adenine dinucleotide phosphate  (cytosol)

13. 3-hydroxyacyl-ACP-dehydratase (FabZ) (3HACPR1)
   3-hydroxyglutaryl-ACP methyl ester => Enoylglutaryl-ACP methyl ester + Water  (cytosol)

14. Enoyl-ACP-reductase (FabI) (EACPR1)
   Enoylglutaryl-ACP methyl ester + proton + Nicotinamide adenine dinucleotide phosphate - reduced => Glutaryl-ACP methyl ester + Nicotinamide adenine dinucleotide phosphate  (cytosol)

15. Glutaryl-ACP condensation catalyzed by FabB or FabF (GACPCD)
   Glutaryl-ACP methyl ester + proton + Malonyl-[acyl-carrier protein] => 3-ketopimeloyl-ACP methyl ester + acyl carrier protein + Carbon dioxide  (cytosol)

16. 3-ketoacyl-ACP-reductase (FabG) (3OAACPR2)
   3-ketopimeloyl-ACP methyl ester + proton + Nicotinamide adenine dinucleotide phosphate - reduced => 3-hydroxypimeloyl-ACP methyl ester + Nicotinamide adenine dinucleotide phosphate  (cytosol)

17. 3-hydroxyacyl-ACP-dehydratase (FabZ) (3HACPR2)
   3-hydroxypimeloyl-ACP methyl ester => Enoylpimeloyl-ACP methyl ester + Water  (cytosol)

18. Enoyl-ACP-reductase (FabI) (EACPR2)
   Enoylpimeloyl-ACP methyl ester + proton + Nicotinamide adenine dinucleotide phosphate - reduced => Nicotinamide adenine dinucleotide phosphate + Pimeloyl-ACP methyl ester  (cytosol)

19. Cleavage of ester from pimeloyl-ACP methyl ester (BioH) (PMACPME), EC 3.1.1.85
   Water + Pimeloyl-ACP methyl ester => proton + methanol + Pimeloyl-ACP  (cytosol)
   Genes: 1181779.3.3463_4.peg